serotonin degradation in an organism or community that the file does not name
Subsystem of Mada85 (Talon-Jost/SynCom), a genome-scale metabolic model of an organism or community that the file does not name. It holds 79 reactions and 19 genes.

- H2O + NADP + 2,5-Dioxopentanoate <=> 2 H+ + 2-Oxoglutarate + NADPH in the cytosol. 2,5-dioxopentanoate:NADP+ 5-oxidoreductase (EC 1.2.1.26), encoded by gnl_DSMZ_unitig_0_quiver_consensus_1029169_1030584 or gnl_DSMZ_unitig_0_quiver_consensus_1041506_1042924 or gnl_DSMZ_unitig_0_quiver_consensus_1611197_1609722 or gnl_DSMZ_unitig_0_quiver_consensus_2522823_2521333 or gnl_DSMZ_unitig_0_quiver_consensus_2972428_2973930 or gnl_DSMZ_unitig_0_quiver_consensus_3159363_3157924 or gnl_DSMZ_unitig_0_quiver_consensus_3275098_3273671.
- NAD + Ethanol <=> H+ + NADH + Acetaldehyde in the cytosol. Ethanol:NAD+ oxidoreductase (EC 1.1.1.1), encoded by gnl_DSMZ_unitig_0_quiver_consensus_2972140_2971001.
- H2O + NAD + Acetaldehyde => 2 H+ + NADH + Acetate in the cytosol. Acetaldehyde:NAD+ oxidoreductase (EC 1.2.1.5), encoded by gnl_DSMZ_unitig_0_quiver_consensus_1029169_1030602 or gnl_DSMZ_unitig_0_quiver_consensus_1041506_1042924 or gnl_DSMZ_unitig_0_quiver_consensus_1611197_1609722 or gnl_DSMZ_unitig_0_quiver_consensus_2522847_2521372 or gnl_DSMZ_unitig_0_quiver_consensus_2972428_2973930 or gnl_DSMZ_unitig_0_quiver_consensus_3159363_3157924.
- 2 H+ + NADH + beta-Alanine <=> H2O + NAD + 3-Aminopropanal in the cytosol. 3-aminopropanal:NAD+ oxidoreductase (EC 1.2.1.19, 1.5.1.35), encoded by gnl_DSMZ_unitig_0_quiver_consensus_1029175_1030575 or gnl_DSMZ_unitig_0_quiver_consensus_1041506_1042924 or gnl_DSMZ_unitig_0_quiver_consensus_1611197_1609722 or gnl_DSMZ_unitig_0_quiver_consensus_2522847_2521372 or gnl_DSMZ_unitig_0_quiver_consensus_2972428_2973930 or gnl_DSMZ_unitig_0_quiver_consensus_3159363_3157924.
- NAD + Glycerol <=> H+ + NADH + D-Glyceraldehyde in the cytosol. Glycerol:NAD+ oxidoreductase (EC 1.1.1.21, 1.1.1.139), encoded by gnl_DSMZ_unitig_0_quiver_consensus_2972140_2971001 or gnl_DSMZ_unitig_0_quiver_consensus_3103275_3102448 or gnl_DSMZ_unitig_0_quiver_consensus_3231170_3232030.
- H2O + NAD + D-Glyceraldehyde => 2 H+ + NADH + Glycerate in the cytosol. D-Glyceraldehyde:NAD+ oxidoreductase (EC 1.2.1.3, 1.1.1.70), encoded by gnl_DSMZ_unitig_0_quiver_consensus_1029169_1030584 or gnl_DSMZ_unitig_0_quiver_consensus_1041506_1042924 or gnl_DSMZ_unitig_0_quiver_consensus_1611197_1609722 or gnl_DSMZ_unitig_0_quiver_consensus_2972428_2973930 or gnl_DSMZ_unitig_0_quiver_consensus_3159363_3157924.
- H2O + NADP + 4-Aminobutanal => 2 H+ + NADPH + GABA in the cytosol. 4-Aminobutyraldehyde:NAD+ oxidoreductase (EC 1.2.1.3, 1.1.1.70), encoded by gnl_DSMZ_unitig_0_quiver_consensus_1029169_1030584 or gnl_DSMZ_unitig_0_quiver_consensus_1041506_1042924 or gnl_DSMZ_unitig_0_quiver_consensus_1611197_1609722 or gnl_DSMZ_unitig_0_quiver_consensus_2972428_2973930 or gnl_DSMZ_unitig_0_quiver_consensus_3159363_3157924.
- NAD + Retinol <=> H+ + NADH + Retinal in the cytosol. Retinol:NAD+ oxidoreductase (EC 1.1.1.1), encoded by gnl_DSMZ_unitig_0_quiver_consensus_2972140_2971001.
- H2O + O2 + Tryptamine => H2O2 + NH3 + Indoleacetaldehyde in the cytosol. Tryptamine:oxygen oxidoreductase(deaminating)(flavin-containing) (EC 1.4.3.4, 1.4.3.9), encoded by gnl_DSMZ_unitig_0_quiver_consensus_1237589_1238872.
- H2O + NAD + Indoleacetaldehyde <=> 2 H+ + NADH + Indoleacetate in the cytosol. Indole-3-acetaldehyde:NAD+ oxidoreductase (EC 1.2.1.3, 1.1.1.70), encoded by gnl_DSMZ_unitig_0_quiver_consensus_1029169_1030584 or gnl_DSMZ_unitig_0_quiver_consensus_1041506_1042924 or gnl_DSMZ_unitig_0_quiver_consensus_1611197_1609722 or gnl_DSMZ_unitig_0_quiver_consensus_2972428_2973930 or gnl_DSMZ_unitig_0_quiver_consensus_3159363_3157924.
- UDPglucuronate + Estrone <=> UDP + Estrone glucuronide in the cytosol. UDPglucuronate beta-D-glucuronosyltransferase(acceptor-unspecific) (EC 2.4.1.17), encoded by gnl_DSMZ_unitig_0_quiver_consensus_2198747_2199814.
- H+ + NADH + Propanal <=> NAD + Optal in the cytosol. Propane-1,3-diol:NAD+ 1-oxidoreductase (EC 1.1.1.202), encoded by gnl_DSMZ_unitig_0_quiver_consensus_2963913_2965154 or gnl_DSMZ_unitig_0_quiver_consensus_2972140_2971001.
- H2O + O2 + Tyramine => H2O2 + NH3 + 4-Hydroxyphenylacetaldehyde in the cytosol. Tyramine:oxygen oxidoreductase(deaminating)(flavin-containing) (EC 1.4.3.4, 1.4.3.9), encoded by gnl_DSMZ_unitig_0_quiver_consensus_1237589_1238872.
- NAD + Tyrosol <=> H+ + NADH + 4-Hydroxyphenylacetaldehyde in the cytosol. 4-Hydroxyphenylethanol:NAD+ oxidoreductase (EC 1.1.1.1), encoded by gnl_DSMZ_unitig_0_quiver_consensus_2972140_2971001.
- 2 H+ + 2 UDPglucuronate + Bilirubin => 2 UDP + Bilirubin-bisglucuronoside in the cytosol. UDPglucuronate beta-D-glucuronosyltransferase(acceptor-unspecific) (EC 2.4.1.17), encoded by gnl_DSMZ_unitig_0_quiver_consensus_2198747_2199814.
- UDPglucuronate + Androsterone <=> UDP + Androsterone glucuronide in the cytosol. UDPglucuronate beta-D-glucuronosyltransferase(acceptor-unspecific) (EC 2.4.1.17), encoded by gnl_DSMZ_unitig_0_quiver_consensus_2198747_2199814.
- UDPglucuronate + Testosterone <=> UDP + Testosterone glucuronide in the cytosol. 17beta-hydroxysteroid UDP-glucuronosyltransferase (EC 2.4.1.17), encoded by gnl_DSMZ_unitig_0_quiver_consensus_2198747_2199814.
- H2O + O2 + Aminoacetone => H2O2 + NH3 + 2-Oxopropanal in the cytosol. Aminoacetone:oxygen oxidoreductase(deaminating)(flavin-containing) (EC 1.4.3.4, 1.4.3.9), encoded by gnl_DSMZ_unitig_0_quiver_consensus_1237589_1238872.
- H2O + O2 + Arterenol => H2O2 + NH3 + 3,4-Dihydroxymandelaldehyde in the cytosol. 4-[(1R)-2-Amino-1-hydroxyethyl]-1,2-benzenediol:oxygen oxidoreductase(deaminating)(flavin-containing) (EC 1.4.3.4, 1.4.3.9), encoded by gnl_DSMZ_unitig_0_quiver_consensus_1237589_1238872.
- NAD + 3,4-Dihydroxyphenylethyleneglycol <=> H+ + NADH + 3,4-Dihydroxymandelaldehyde in the cytosol. 3,4-Dihydroxyphenylethyleneglycol:NAD+ oxidoreductase (EC 1.1.1.1), encoded by gnl_DSMZ_unitig_0_quiver_consensus_2972140_2971001.
- H2O + NAD + 3,4-Dihydroxymandelaldehyde <=> 2 H+ + NADH + Dihydroxymandelic acid in the cytosol. 3,4-Dihydroxymandelaldehyde:NAD+ oxidoreductase (EC 1.2.1.5), encoded by gnl_DSMZ_unitig_0_quiver_consensus_1029169_1030602 or gnl_DSMZ_unitig_0_quiver_consensus_1041506_1042924 or gnl_DSMZ_unitig_0_quiver_consensus_1611197_1609722 or gnl_DSMZ_unitig_0_quiver_consensus_2522847_2521372 or gnl_DSMZ_unitig_0_quiver_consensus_2972428_2973930 or gnl_DSMZ_unitig_0_quiver_consensus_3159363_3157924.
- H2O + NAD + 4-Aminobutanal => 2 H+ + NADH + GABA in the cytosol. 4-aminobutanal:NAD+ 1-oxidoreductase (EC 1.2.1.19, 1.5.1.35), encoded by gnl_DSMZ_unitig_0_quiver_consensus_1029175_1030575 or gnl_DSMZ_unitig_0_quiver_consensus_1041506_1042924 or gnl_DSMZ_unitig_0_quiver_consensus_1611197_1609722 or gnl_DSMZ_unitig_0_quiver_consensus_2972428_2973930 or gnl_DSMZ_unitig_0_quiver_consensus_3159363_3157924.
- NAD + 2-phenylethanol <=> H+ + NADH + alpha-Tolualdehyde in the cytosol. Phenylethylalcohol:NAD+ oxidoreductase (EC 1.1.1.1), encoded by gnl_DSMZ_unitig_0_quiver_consensus_2972140_2971001.
- H2O + O2 + Phenethylamine => H2O2 + NH3 + alpha-Tolualdehyde in the cytosol. Phenethylamine:oxygen oxidoreductase (deaminating) (EC 1.4.3.4, 1.4.3.9), encoded by gnl_DSMZ_unitig_0_quiver_consensus_1237589_1238872.
- H+ + UDPglucuronate + Tretin M => UDP + Retinoyl glucuronide in the cytosol. rxn02078 (EC 2.4.1.17), encoded by gnl_DSMZ_unitig_0_quiver_consensus_2198747_2199814.
- H2O + O2 + Serotonin => H2O2 + NH3 + 5-Hydroxyindoleacetaldehyde in the cytosol. 5-Hydroxytryptamine:oxygen oxidoreductase(deaminating)(flavin-containing) (EC 1.4.3.4, 1.4.3.9), encoded by gnl_DSMZ_unitig_0_quiver_consensus_1237589_1238872.
- H2O + NAD + 5-Hydroxyindoleacetaldehyde <=> 2 H+ + NADH + 5-Hydroxyindoleacetate in the cytosol. 5-Hydroxyindoleacetaldehyde:NAD+ oxidoreductase (EC 1.2.1.3, 1.1.1.70), encoded by gnl_DSMZ_unitig_0_quiver_consensus_1029169_1030584 or gnl_DSMZ_unitig_0_quiver_consensus_1041506_1042924 or gnl_DSMZ_unitig_0_quiver_consensus_1611197_1609722 or gnl_DSMZ_unitig_0_quiver_consensus_2972428_2973930 or gnl_DSMZ_unitig_0_quiver_consensus_3159363_3157924.
- H2O + O2 + L-Adrenaline => H2O2 + Methanamine + 3,4-Dihydroxymandelaldehyde in the cytosol. 4-[(1R)-1-Hydroxy-2-(methylamino)ethyl]-1,2-benzenediol:oxygen oxidoreductase(deaminating)(flavin-containing) (EC 1.4.3.4, 1.4.3.9), encoded by gnl_DSMZ_unitig_0_quiver_consensus_1237589_1238872.
- H2O + NAD + 2-Propyn-1-al <=> 2 H+ + NADH + Propynoate in the cytosol. 2-Propyn-1-al:NAD+ oxidoreductase (EC 1.2.1.3, 1.1.1.70), encoded by gnl_DSMZ_unitig_0_quiver_consensus_1029169_1030584 or gnl_DSMZ_unitig_0_quiver_consensus_1041506_1042924 or gnl_DSMZ_unitig_0_quiver_consensus_1611197_1609722 or gnl_DSMZ_unitig_0_quiver_consensus_2972428_2973930 or gnl_DSMZ_unitig_0_quiver_consensus_3159363_3157924.
- 2 H2O + NAD + Glucurone => 3 H+ + NADH + D-Glucarate in the cytosol. D-Glucuronolactone:NAD+ oxidoreductase (EC 1.2.1.3, 1.1.1.70), encoded by gnl_DSMZ_unitig_0_quiver_consensus_1029169_1030584 or gnl_DSMZ_unitig_0_quiver_consensus_1041506_1042924 or gnl_DSMZ_unitig_0_quiver_consensus_1611197_1609722 or gnl_DSMZ_unitig_0_quiver_consensus_2972428_2973930 or gnl_DSMZ_unitig_0_quiver_consensus_3159363_3157924.
- UDPglucuronate + Estradiol <=> UDP + Estradiol-17beta 3-glucuronide in the cytosol. UDPglucuronate beta-D-glucuronosyltransferase(acceptor-unspecific) (EC 2.4.1.17), encoded by gnl_DSMZ_unitig_0_quiver_consensus_2198747_2199814.
- H2O + NAD + 4-Trimethylammoniobutanal <=> 2 H+ + NADH + gamma-butyrobetaine in the cytosol. 4-Trimethylammoniobutanal:NAD+ 1-oxidoreductase (EC 1.2.1.47), encoded by gnl_DSMZ_unitig_0_quiver_consensus_1029169_1030584 or gnl_DSMZ_unitig_0_quiver_consensus_1041464_1042942 or gnl_DSMZ_unitig_0_quiver_consensus_1611203_1609761 or gnl_DSMZ_unitig_0_quiver_consensus_2522823_2521333 or gnl_DSMZ_unitig_0_quiver_consensus_2972428_2973930 or gnl_DSMZ_unitig_0_quiver_consensus_3159330_3157921 or gnl_DSMZ_unitig_0_quiver_consensus_3275098_3273671.
- H2O + NAD + 3-Oxo-2-methylpropanoate <=> 2 H+ + NADH + Methylmalonate in the cytosol. (S)-Methylmalonate semialdehyde:NAD+ oxidoreductase (EC 1.2.1.3, 1.1.1.70), encoded by gnl_DSMZ_unitig_0_quiver_consensus_1029169_1030584 or gnl_DSMZ_unitig_0_quiver_consensus_1041506_1042924 or gnl_DSMZ_unitig_0_quiver_consensus_1611197_1609722 or gnl_DSMZ_unitig_0_quiver_consensus_2972428_2973930 or gnl_DSMZ_unitig_0_quiver_consensus_3159363_3157924.
- H2O + O2 + N-Acetylputrescine => H2O2 + NH3 + N4-Acetylaminobutanal in the cytosol. N-Acetylputrescine:oxygen oxidoreductase(deaminating)(flavin-containing) (EC 1.4.3.4, 1.4.3.9), encoded by gnl_DSMZ_unitig_0_quiver_consensus_1237589_1238872.
- H2O + NAD + N4-Acetylaminobutanal <=> 2 H+ + NADH + 4-Acetamidobutanoate in the cytosol. N4-Acetylaminobutanal:NAD+ oxidoreductase (EC 1.2.1.3, 1.1.1.70), encoded by gnl_DSMZ_unitig_0_quiver_consensus_1029169_1030584 or gnl_DSMZ_unitig_0_quiver_consensus_1041506_1042924 or gnl_DSMZ_unitig_0_quiver_consensus_1611197_1609722 or gnl_DSMZ_unitig_0_quiver_consensus_2972428_2973930 or gnl_DSMZ_unitig_0_quiver_consensus_3159363_3157924.
- H2O + NAD + Imidazole acetaldehyde <=> 2 H+ + NADH + 4-Imidazoleacetate in the cytosol. Imidazole acetaldehyde:NAD+ oxidoreductase (EC 1.2.1.3, 1.1.1.70), encoded by gnl_DSMZ_unitig_0_quiver_consensus_1029169_1030584 or gnl_DSMZ_unitig_0_quiver_consensus_1041506_1042924 or gnl_DSMZ_unitig_0_quiver_consensus_1611197_1609722 or gnl_DSMZ_unitig_0_quiver_consensus_2972428_2973930 or gnl_DSMZ_unitig_0_quiver_consensus_3159363_3157924.
- H2O + O2 + Dopamine => H2O2 + NH3 + Protocatechuatealdehyde in the cytosol. 4-(2-Aminoethyl)-1,2-benzenediol:oxygen oxidoreductase(deaminating)(flavin-containing) (EC 1.4.3.4, 1.4.3.9), encoded by gnl_DSMZ_unitig_0_quiver_consensus_1237589_1238872.
- H2O + NAD + Protocatechuatealdehyde <=> 2 H+ + NADH + Homoprotocatechuate in the cytosol. 3,4-Dihydroxyphenylacetaldehyde:NAD+ oxidoreductase (EC 1.2.1.29), encoded by gnl_DSMZ_unitig_0_quiver_consensus_1029169_1030602 or gnl_DSMZ_unitig_0_quiver_consensus_1041506_1042924 or gnl_DSMZ_unitig_0_quiver_consensus_1611197_1609722 or gnl_DSMZ_unitig_0_quiver_consensus_2522847_2521372 or gnl_DSMZ_unitig_0_quiver_consensus_2972428_2973930 or gnl_DSMZ_unitig_0_quiver_consensus_3159363_3157924.
- UDPglucuronate + Etiocholan-3alpha-ol-17-one <=> UDP + Etiocholan-3alpha-ol-17-one 3-glucuronide in the cytosol. UDPglucuronate beta-D-glucuronosyltransferase(acceptor-unspecific) (EC 2.4.1.17), encoded by gnl_DSMZ_unitig_0_quiver_consensus_2198747_2199814.
- UDPglucuronate + 2-Methoxyestrone <=> UDP + 2-Methoxyestrone 3-glucuronide in the cytosol. UDPglucuronate beta-D-glucuronosyltransferase(acceptor-unspecific) (EC 2.4.1.17), encoded by gnl_DSMZ_unitig_0_quiver_consensus_2198747_2199814.
- UDPglucuronate + 2-Methoxyestradiol-17beta <=> UDP + 2-Methoxy-estradiol-17beta 3-glucuronide in the cytosol. UDPglucuronate beta-D-glucuronosyltransferase(acceptor-unspecific) (EC 2.4.1.17), encoded by gnl_DSMZ_unitig_0_quiver_consensus_2198747_2199814.
- H2O + O2 + 3-Methylhistamine => H2O2 + NH3 + Methylimidazoleacetaldehyde in the cytosol. N-Methylhistamine:oxygen oxidoreductase (deaminating) (copper-containing) (EC 1.4.3.4, 1.4.3.9), encoded by gnl_DSMZ_unitig_0_quiver_consensus_1237589_1238872.
- UDPglucuronate + Estriol <=> UDP + 16-Glucuronide-estriol in the cytosol. UDPglucuronate beta-D-glucuronosyltransferase(acceptor-unspecific) (EC 2.4.1.17), encoded by gnl_DSMZ_unitig_0_quiver_consensus_2198747_2199814.
- NAD + 5beta-Cholestane-3alpha,7alpha,26-triol <=> H+ + NADH + 3alpha,7alpha-Dihydroxy-5beta-cholestan-26-al in the cytosol. rxn03282 (EC 1.1.1.1), encoded by gnl_DSMZ_unitig_0_quiver_consensus_2972140_2971001.
- H2O + NAD + 3alpha,7alpha-Dihydroxy-5beta-cholestan-26-al <=> 2 H+ + NADH + 3alpha,7alpha-Dihydroxy-5beta-cholestanate in the cytosol. 3alpha,7alpha-Dihydroxy-5beta-cholestan-26-al:NAD+ oxidoreductase (EC 1.2.1.3, 1.1.1.70), encoded by gnl_DSMZ_unitig_0_quiver_consensus_1029169_1030584 or gnl_DSMZ_unitig_0_quiver_consensus_1041506_1042924 or gnl_DSMZ_unitig_0_quiver_consensus_1611197_1609722 or gnl_DSMZ_unitig_0_quiver_consensus_2972428_2973930 or gnl_DSMZ_unitig_0_quiver_consensus_3159363_3157924.
- H2O + O2 + 3-Methoxytyramine => H2O2 + NH3 + 3-Methoxy-4-hydroxyphenylacetaldehyde in the cytosol. 3-Methoxytyramine:oxygen oxidoreductase (deaminating) (copper-containing) (EC 1.4.3.4, 1.4.3.9), encoded by gnl_DSMZ_unitig_0_quiver_consensus_1237589_1238872.
- H2O + O2 + L-Normetanephrine => H2O2 + NH3 + 3-Methoxy-4-hydroxyphenylglycolaldehyde in the cytosol. L-Normetanephrine:oxygen oxidoreductase (deaminating) (copper-containing) (EC 1.4.3.4, 1.4.3.9), encoded by gnl_DSMZ_unitig_0_quiver_consensus_1237589_1238872.
- H2O + NAD + 3-Methoxy-4-hydroxyphenylglycolaldehyde <=> 2 H+ + NADH + Vanillylmandelic acid in the cytosol. 3-Methoxy-4-hydroxyphenylglycolaldehyde:NAD+ oxidoreductase (EC 1.2.1.5), encoded by gnl_DSMZ_unitig_0_quiver_consensus_1029169_1030602 or gnl_DSMZ_unitig_0_quiver_consensus_1041506_1042924 or gnl_DSMZ_unitig_0_quiver_consensus_1611197_1609722 or gnl_DSMZ_unitig_0_quiver_consensus_2522847_2521372 or gnl_DSMZ_unitig_0_quiver_consensus_2972428_2973930 or gnl_DSMZ_unitig_0_quiver_consensus_3159363_3157924.
- H2O + O2 + L-Metanephrine => H2O2 + Methanamine + 3-Methoxy-4-hydroxyphenylglycolaldehyde in the cytosol. L-Metanephrine:oxygen oxidoreductase (deaminating) (flavin-containing) (EC 1.4.3.4, 1.4.3.9), encoded by gnl_DSMZ_unitig_0_quiver_consensus_1237589_1238872.
- O2 + 3-Hydroxykynurenamine => H2O2 + NH3 + Quinoline-4,8-diol in the cytosol. 3-Hydroxykynurenamine:oxygen oxidoreductase(deaminating)(flavin-containing) (EC 1.4.3.4, 1.4.3.9), encoded by gnl_DSMZ_unitig_0_quiver_consensus_1237589_1238872.
- O2 + 5-Hydroxykynurenamine => H2O2 + NH3 + Quinoline-4,6-diol in the cytosol. 5-Hydroxykynurenamine:oxygen oxidoreductase(deaminating)(flavin-containing) (EC 1.4.3.4, 1.4.3.9), encoded by gnl_DSMZ_unitig_0_quiver_consensus_1237589_1238872.
- H2O + NAD + 2-Chloroethanal <=> 2 H+ + NADH + Chloroacetic acid in the cytosol. Chloroacetaldehyde:NAD+ oxidoreductase (EC 1.2.1.3, 1.1.1.70), encoded by gnl_DSMZ_unitig_0_quiver_consensus_1029169_1030584 or gnl_DSMZ_unitig_0_quiver_consensus_1041506_1042924 or gnl_DSMZ_unitig_0_quiver_consensus_1611197_1609722 or gnl_DSMZ_unitig_0_quiver_consensus_2972428_2973930 or gnl_DSMZ_unitig_0_quiver_consensus_3159363_3157924.
- NAD + Isoamyl alcohol <=> H+ + NADH + 3-Methylbutanal in the cytosol. 3-Methylbutanol:NAD(P) oxidoreductase (EC 1.1.1.1), encoded by gnl_DSMZ_unitig_0_quiver_consensus_2972140_2971001.
- H2O + NAD + Perillaldehyde <=> 2 H+ + NADH + Perillic acid in the cytosol. Aldehyde:NAD+ oxidoreductase (EC 1.2.1.3, 1.1.1.70), encoded by gnl_DSMZ_unitig_0_quiver_consensus_1029169_1030584 or gnl_DSMZ_unitig_0_quiver_consensus_1041506_1042924 or gnl_DSMZ_unitig_0_quiver_consensus_1611197_1609722 or gnl_DSMZ_unitig_0_quiver_consensus_2972428_2973930 or gnl_DSMZ_unitig_0_quiver_consensus_3159363_3157924.
- NAD + 1-Naphthalenemethanol <=> H+ + NADH + 1-Naphthaldehyde in the cytosol. 1-hydroxymethylnaphthalene:NAD+ oxidoreductase (EC 1.1.1.1), encoded by gnl_DSMZ_unitig_0_quiver_consensus_2972140_2971001.
- NAD + (2-Naphthyl)methanol <=> H+ + NADH + 2-Naphthaldehyde in the cytosol. (2-naphthyl)methanol:NAD+ oxidoreductase (EC 1.1.1.1), encoded by gnl_DSMZ_unitig_0_quiver_consensus_2972140_2971001.
- H+ + NADH + Chloral hydrate => H2O + NAD + Trichloroethanol in the cytosol. Trichloroethanol:NAD+ oxidoreductase (EC 1.1.1.1), encoded by gnl_DSMZ_unitig_0_quiver_consensus_2972140_2971001.
- UDPglucuronate + Trichloroethanol <=> UDP + Urochloralic acid in the cytosol. UDP-glucuronate beta-D-glucuronosyltransferase (EC 2.4.1.17), encoded by gnl_DSMZ_unitig_0_quiver_consensus_2198747_2199814.
- 3-phosphoadenylylsulfate + Phenol => H+ + Adenosine 3-5-bisphosphate + Arylsulfate in the cytosol. 3'-Phosphoadenylylsulfate:phenol sulfotransferase (EC 2.8.2.1), no gene assigned.
- H2O + NAD + octanal <=> 2 H+ + NADH + octanoate in the cytosol. 1-octanal dehydrogenase (NAD+) (EC 1.2.1.3, 1.1.1.70), encoded by gnl_DSMZ_unitig_0_quiver_consensus_1029169_1030584 or gnl_DSMZ_unitig_0_quiver_consensus_1041506_1042924 or gnl_DSMZ_unitig_0_quiver_consensus_1611197_1609722 or gnl_DSMZ_unitig_0_quiver_consensus_2972428_2973930 or gnl_DSMZ_unitig_0_quiver_consensus_3159363_3157924.
- H2O + NAD + 1-Octanal <=> 2 H+ + NADH + octanoate in the cytosol. fatty aldehyde dehydrogenase (EC 1.2.1.3, 1.1.1.70), encoded by gnl_DSMZ_unitig_0_quiver_consensus_1029169_1030584 or gnl_DSMZ_unitig_0_quiver_consensus_1041506_1042924 or gnl_DSMZ_unitig_0_quiver_consensus_1611197_1609722 or gnl_DSMZ_unitig_0_quiver_consensus_2972428_2973930 or gnl_DSMZ_unitig_0_quiver_consensus_3159363_3157924.
- UDPglucuronate + SN-38 <=> UDP + SN-38G in the cytosol. rxn11787 (EC 2.4.1.17), encoded by gnl_DSMZ_unitig_0_quiver_consensus_2198747_2199814.
- UDPglucuronate + Codeine <=> UDP + Codeine-6-glucuronide in the cytosol. rxn11789 (EC 2.4.1.17), encoded by gnl_DSMZ_unitig_0_quiver_consensus_2198747_2199814.
- UDPglucuronate + Morphine <=> UDP + Morphine-3-glucuronide in the cytosol. rxn11790 (EC 2.4.1.17), encoded by gnl_DSMZ_unitig_0_quiver_consensus_2198747_2199814.
- UDPglucuronate + Morphine <=> UDP + Morphine-6-glucuronide in the cytosol. rxn11791 (EC 2.4.1.17), encoded by gnl_DSMZ_unitig_0_quiver_consensus_2198747_2199814.
- H+ + NADH + Aldophosphamide <=> NAD + Alcophosphamide in the cytosol. alcophosphamide:NAD+ oxidoreductase (EC 1.1.1.1), encoded by gnl_DSMZ_unitig_0_quiver_consensus_2972140_2971001.
- NAD + 2-Phenyl-1,3-propanediol monocarbamate <=> H+ + NADH + 3-Carbamoyl-2-phenylpropionaldehyde in the cytosol. 2-phenyl-1,3-propanediol monocarbamate:NAD+ oxidoreductase (EC 1.1.1.1), encoded by gnl_DSMZ_unitig_0_quiver_consensus_2972140_2971001.
- NAD + 4-Hydroxy-5-phenyltetrahydro-1,3-oxazin-2-one <=> H+ + NADH + 5-Phenyl-1,3-oxazinane-2,4-dione in the cytosol. 4-hydroxy-5-phenyltetrahydro-1,3-oxazin-2-one:NAD+ oxidoreductase (EC 1.1.1.1), encoded by gnl_DSMZ_unitig_0_quiver_consensus_2972140_2971001.
- H2O + O2 + Didemethylcitalopram => H2O2 + NH3 + Citalopram aldehyde in the cytosol. didemethylcitalopram:oxygen oxidoreductase(deaminating)(flavin-containing) (EC 1.4.3.4, 1.4.3.9), encoded by gnl_DSMZ_unitig_0_quiver_consensus_1237589_1238872.
- H2O + O2 + Citalopram => H2O2 + Citalopram aldehyde + (CH3)2NH in the cytosol. Citalopram:oxygen oxidoreductase(deaminating)(flavin-containing) (EC 1.4.3.4, 1.4.3.9), encoded by gnl_DSMZ_unitig_0_quiver_consensus_1237589_1238872.
- H2O + O2 + Demethylcitalopram => H2O2 + Methanamine + Citalopram aldehyde in the cytosol. Demethylcitalopram:oxygen oxidoreductase(deaminating)(flavin-containing) (EC 1.4.3.4, 1.4.3.9), encoded by gnl_DSMZ_unitig_0_quiver_consensus_1237589_1238872.
- UDPglucuronate + ROH <=> UDP + Glucuronide in the cytosol. UDPglucuronate beta-D-glucuronosyltransferase (acceptor-unspecific) (EC 2.4.1.17), encoded by gnl_DSMZ_unitig_0_quiver_consensus_2198747_2199814.
- NAD + trans-3-Chloro-2-propene-1-ol <=> H+ + NADH + 3-Chloroallyl aldehyde in the cytosol. trans-3-Chloro-2-propene-1-ol:NAD+ oxidoreductase (EC 1.1.1.1), encoded by gnl_DSMZ_unitig_0_quiver_consensus_2972140_2971001.
- NAD + cis-3-Chloro-2-propene-1-ol <=> H+ + NADH + cis-3-Chloroallyl aldehyde in the cytosol. cis-3-Chloro-2-propene-1-ol:NAD+ oxidoreductase (EC 1.1.1.1), encoded by gnl_DSMZ_unitig_0_quiver_consensus_2972140_2971001.
- H2O + UDPglucuronate => UDP + Glucuronate in the cytosol. UDP-glucuronate glucuronohydrolase (EC 2.4.1.17), encoded by gnl_DSMZ_unitig_0_quiver_consensus_2198747_2199814.
- H2O + UDPglucuronate => UDP + beta-D-Glucuronic acid in the cytosol. UDP-glucuronate glucuronohydrolase (EC 2.4.1.17), encoded by gnl_DSMZ_unitig_0_quiver_consensus_2198747_2199814.
- UDPglucuronate + 4-(Methylnitrosamino)-1-(3-pyridyl)-1-butanol <=> UDP + 4-(Methylnitrosamino)-1-(3-pyridyl)-1-butanol glucuronide in the cytosol. R09426 (EC 2.4.1.17), encoded by gnl_DSMZ_unitig_0_quiver_consensus_2198747_2199814.
- H+ + UDPglucuronate + 4-(Methylnitrosamino)-1-(3-pyridyl)-1-butanol <=> UDP + NNAL-N-glucuronide in the cytosol. R09427 (EC 2.4.1.17), encoded by gnl_DSMZ_unitig_0_quiver_consensus_2198747_2199814.
- H2O + NAD + 3-Butyn-1-al <=> 2 H+ + NADH + 3-Butynoate in the cytosol. 3-Butyn-1-al:NAD+ oxidoreductase (EC 1.2.1.3, 1.1.1.70), encoded by gnl_DSMZ_unitig_0_quiver_consensus_1029169_1030584 or gnl_DSMZ_unitig_0_quiver_consensus_1041506_1042924 or gnl_DSMZ_unitig_0_quiver_consensus_1611197_1609722 or gnl_DSMZ_unitig_0_quiver_consensus_2972428_2973930 or gnl_DSMZ_unitig_0_quiver_consensus_3159363_3157924.

Genes: gnl_DSMZ_unitig_0_quiver_consensus_1029169_1030584, gnl_DSMZ_unitig_0_quiver_consensus_1041506_1042924, gnl_DSMZ_unitig_0_quiver_consensus_1611197_1609722, gnl_DSMZ_unitig_0_quiver_consensus_2522823_2521333, gnl_DSMZ_unitig_0_quiver_consensus_2972428_2973930, gnl_DSMZ_unitig_0_quiver_consensus_3159363_3157924, gnl_DSMZ_unitig_0_quiver_consensus_3275098_3273671, gnl_DSMZ_unitig_0_quiver_consensus_1029169_1030602, gnl_DSMZ_unitig_0_quiver_consensus_2522847_2521372, gnl_DSMZ_unitig_0_quiver_consensus_2972140_2971001, gnl_DSMZ_unitig_0_quiver_consensus_1029175_1030575, gnl_DSMZ_unitig_0_quiver_consensus_3103275_3102448, gnl_DSMZ_unitig_0_quiver_consensus_3231170_3232030, gnl_DSMZ_unitig_0_quiver_consensus_1237589_1238872, gnl_DSMZ_unitig_0_quiver_consensus_2198747_2199814, gnl_DSMZ_unitig_0_quiver_consensus_2963913_2965154, gnl_DSMZ_unitig_0_quiver_consensus_1041464_1042942, gnl_DSMZ_unitig_0_quiver_consensus_1611203_1609761, gnl_DSMZ_unitig_0_quiver_consensus_3159330_3157921